filtered-Reactions.tbl (DriesClose/Validation-PaRMMoSaHN): 10-cis-heptadecenoyl-CoA degradation (yeast)
Organism: an organism or community that the file does not name
19 reactions and 1 gene.

reaction | equation | compartment | EC | gene rule | PMID
rxn00598_c0: Succinyl-CoA:acetyl-CoA C-acyltransferase | CoA + 3-Oxoadipyl-CoA => Acetyl-CoA + Succinyl-CoA | cytosol | 2.3.1.9, 2.3.1.16 | KDHFCO_04870 | -
rxn00676_c0: acetyl-CoA:propanoyl-CoA 2-C-acetyltransferase | Acetyl-CoA + Propionyl-CoA <=> CoA + 2-Methylacetoacetyl-CoA | cytosol | 2.3.1.9, 2.3.1.16 | KDHFCO_04870 | -
rxn00874_c0: butanoyl-CoA:acetyl-CoA C-butanoyltransferase | Acetyl-CoA + Butyryl-CoA <=> CoA + 3-Oxohexanoyl-CoA | cytosol | 2.3.1.9, 2.3.1.16 | KDHFCO_04870 | -
rxn02680_c0: Octanoyl-CoA:acetyl-CoA C-acyltransferase | Acetyl-CoA + Octanoyl-CoA <=> CoA + 3-Oxodecanoyl-CoA | cytosol | 2.3.1.9, 2.3.1.16 | KDHFCO_04870 | -
rxn02804_c0: myristoyl-CoA:acetylCoA C-myristoyltransferase | Acetyl-CoA + Myristoyl-CoA <=> CoA + 3-Oxopalmitoyl-CoA | cytosol | 2.3.1.9, 2.3.1.16 | KDHFCO_04870 | -
rxn03243_c0: Decanoyl-CoA:acetyl-CoA C-acyltransferase | Acetyl-CoA + Decanoyl-CoA <=> CoA + 3-Oxododecanoyl-CoA | cytosol | 2.3.1.9, 2.3.1.16 | KDHFCO_04870 | -
rxn03248_c0: Hexanoyl-CoA:acetyl-CoA C-acyltransferase | Acetyl-CoA + Hexanoyl-CoA <=> CoA + 3-Oxooctanoyl-CoA | cytosol | 2.3.1.9, 2.3.1.16 | KDHFCO_04870 | -
rxn03796_c0: rxn03796 | CoA + Benzoyl acetyl-CoA <=> H+ + Acetyl-CoA + Benzoyl-CoA | cytosol | 2.3.1.9, 2.3.1.16 | KDHFCO_04870 | -
rxn05831_c0: Acyl-CoA:acetyl-CoA C-acyltransferase | Acetyl-CoA + Acyl-CoA <=> CoA + 3-Oxoacyl-CoA | cytosol | 2.3.1.9, 2.3.1.16 | KDHFCO_04870 | -
rxn06510_c0: Lauroyl-CoA:acetyl-CoA C-acyltransferase | Acetyl-CoA + Lauroyl-CoA <=> CoA + 3-Oxotetradecanoyl-CoA | cytosol | 2.3.1.9, 2.3.1.16 | KDHFCO_04870 | -
rxn07681_c0: rxn07681 | Acetyl-CoA + OPC6-CoA <=> CoA + 3-Oxo-OPC8-CoA | cytosol | 2.3.1.9, 2.3.1.16 | KDHFCO_04870 | -
rxn07685_c0: rxn07685 | Acetyl-CoA + OPC4-CoA <=> CoA + 3-Oxo-OPC6-CoA | cytosol | 2.3.1.9, 2.3.1.16 | KDHFCO_04870 | -
rxn07689_c0: rxn07689 | Acetyl-CoA + (+)-7-Isojasmonic acid CoA <=> CoA + 3-Oxo-OPC4-CoA | cytosol | 2.3.1.9, 2.3.1.16 | KDHFCO_04870 | -
rxn07727_c0: rxn07727 | Acetyl-CoA + (4Z,7Z,10Z,13Z,16Z,19Z)-Docosahexaenoyl-CoA <=> CoA + (6Z,9Z,12Z,15Z,18Z,21Z)-3-Oxotetracosahexa-6,9,12,15,18,21-enoyl-CoA | cytosol | 2.3.1.9, 2.3.1.16 | KDHFCO_04870 | -
rxn07743_c0: rxn07743 | Acetyl-CoA + (4Z,7Z,10Z,13Z,16Z)-Docosapentaenoyl-CoA <=> CoA + (6Z,9Z,12Z,15Z,18Z)-3-Oxotetracosapenta-6,9,12,15,18-enoyl-CoA | cytosol | 2.3.1.9, 2.3.1.16 | KDHFCO_04870 | -
rxn07880_c0: 7-methyl-3-oxo-6-octenoyl-CoA:acetyl-CoA C-acyltransferase | CoA + 7-Methyl-3-oxo-6-octenoyl-CoA <=> Acetyl-CoA + 5-Methylhex-4-enoyl-CoA | cytosol | 2.3.1.9, 2.3.1.16 | KDHFCO_04870 | -
rxn07884_c0: 3-methylcrotonyl-CoA:acetyl-CoA C-acyltransferase | CoA + 5-Methyl-3-oxo-4-hexenoyl-CoA <=> H+ + Acetyl-CoA + Dimethylacryloyl-CoA | cytosol | 2.3.1.9, 2.3.1.16 | KDHFCO_04870 | -
rxn03288_c0: acetyl-CoA C-acyltransferase, putative / 3-ketoacyl-CoA thiolase, putative | CoA + 3alpha,7alpha-Dihydroxy-5beta-24-oxocholestanoyl-CoA => Propionyl-CoA + Chenodeoxyglycocholoyl-CoA | cytosol | 2.3.1.9, 2.3.1.16 | KDHFCO_04870 | -
rxn08767_c0: 3-ketoacyl-CoA thiolase | CoA + 3-Oxostearoyl-CoA => H+ + Acetyl-CoA + Palmitoyl-CoA | cytosol | 2.3.1.9, 2.3.1.16 | KDHFCO_04870 | -